AGORA2 Enterococcus faecium VAN 222: Plant polysaccharide degradation
Organism: Enterococcus faecium VAN 222
7 reactions and 3 genes.

1. arabinotriose arabinosidase (ARABASE3e), EC 3.2.1.55
   Arabinotriose + 2 Water => 3 L-arabinose  (extracellular space)
   Genes: SKS_RS14620 or SKS_RS14595

2. a-galactosidase (melibiose) (GALS3), EC 3.2.1.22
   Water + Melibiose => D-Galactose + D-glucose  (cytosol)
   Genes: SKS_RS09230

3. a-galactosidase (stachyose) (STYSGH), EC 3.2.1.22
   Water + Stachyose <=> D-Galactose + Raffinose  (cytosol)
   Genes: SKS_RS09230

4. Raffinose galactohydrolase (RAFGH), EC 3.2.1.22
   Water + Raffinose => D-Galactose + Sucrose  (cytosol)
   Genes: SKS_RS09230

5. Beta-2-1 fructan degradation, extracellular (KESTOASEe), EC 3.2.1.65
   2 Water + Kestose (2 fru, 1 glc inulin-type fructo-oligosaccharide) => 2 D-Fructose + D-glucose  (extracellular space)

6. Beta-2-1 fructan degradation, extracellular (KESTOPTASEe), EC 3.2.1.65
   4 Water + Kestopentaose (4 fru, 1 glc inulin-type fructo-oligosaccharide) => 4 D-Fructose + D-glucose  (extracellular space)

7. Beta-2-1 fructan degradation, extracellular (KESTOTTRASEe), EC 3.2.1.65
   3 Water + Kestotetraose (3 fru, 1 glc inulin-type fructo-oligosaccharide) => 3 D-Fructose + D-glucose  (extracellular space)